One subsystem of Generated by homology with MetaCyc database (JunGeng/Microbiota-D3), a genome-scale metabolic model of Ruminococcus bromii: 3 reactions and 4 genes.

1. glucose-1-phosphate thymidylyltransferase;dTDP-glucose pyrophosphorylase, EC 2.7.7.24
   alpha-D-glucopyranose 1-phosphate + H+ + dTTP -> dTDP-alpha-D-glucose + diphosphate  (system)
   Genes: WP_092973726.1 or WP_092976195.1

2. dTDP-glucose 4,6-dehydratase;dTDP-D-glucose 4,6-dehydratase;dTDP-glucose-4,6-dehydratase, EC 4.2.1.46
   dTDP-alpha-D-glucose -> dTDP-4-dehydro-6-deoxy-alpha-D-glucopyranose + H2O  (system)
   Genes: WP_092976192.1

3. dTDP-4-dehydro-6-deoxy-alpha-D-glucose 3,5-epimerase;dTDP-4-dehydrorhamnose 3,5-epimerase;dTDP-4-keto-6-deoxyglucose 3,5-epimerase;dTDP-4-dehydro-6-deoxy-glucose-3,5-epimerase;dTDP-alpha-L-rhamnose synthase, EC 5.1.3.13
   dTDP-4-dehydro-6-deoxy-alpha-D-glucopyranose -> dTDP-4-dehydro-beta-L-rhamnose  (system)
   Genes: WP_092976183.1

Genes: WP_092973726.1, WP_092976195.1, WP_092976192.1, WP_092976183.1

Subsystem: dTDP-4-O-demethyl-beta-L-noviose biosynthesis